AGORA 1.03 Methylobacterium radiotolerans JCM 2831: Glutamate metabolism
Organism: Methylobacterium radiotolerans JCM 2831
9 reactions and 14 genes.

reaction | equation | compartment | EC | gene rule | PMID
1-pyrroline-5-carboxylate dehydrogenase | 1-Pyrroline-5-carboxylate + 2 H2O + NAD+ -> L-glutamate(1-) + H+ + NADH | cytosol | 1.2.1.88, 1.5.1.12 | g.1428.peg.2978 | -
Glutamine Synthetase | ATP + L-glutamate(1-) + Ammonium -> ADP + L-glutamine + H+ + phosphate | cytosol | 6.3.1.2 | 426355.14.peg.4874 or 426355.14.peg.5199 | -
glutaminase | L-glutamine + H2O -> L-glutamate(1-) + Ammonium | cytosol | 1.4.1.13, 1.4.7.1, 3.5.1.2 | 426355.14.peg.3609 | -
glutamate dehydrogenase (NAD) | L-glutamate(1-) + H2O + NAD+ -> 2-Oxoglutarate + H+ + NADH + Ammonium | cytosol | 1.4.1.2, 1.4.1.3, 1.4.1.4 | 426355.14.peg.102 | -
D-alanine transaminase | 2-Oxoglutarate + D-alanine <-> D-Glutamate + pyruvate | cytosol | 2.6.1.21 | g.1428.peg.5011 | -
glutamate racemase | D-Glutamate <-> L-glutamate(1-) | cytosol | 5.1.1.3 | 426355.14.peg.817 | -
L-Glutamate:NADP+ oxidoreductase (transaminating) | 2 L-glutamate(1-) + NADP+ <-> 2-Oxoglutarate + L-glutamine + H+ + NADPH | cytosol | - | (g.1428.peg.5053 or g.1428.peg.4942) and g.1428.peg.5633 | -
glutamate synthase (NADPH) | 2-Oxoglutarate + L-glutamine + H+ + NADPH -> 2 L-glutamate(1-) + NADP+ | cytosol | 1.4.1.13 | 426355.14.peg.4875 or 426355.14.peg.4876 or 426355.14.peg.60 or 426355.14.peg.61 | -
1-pyrroline-5-carboxylate dehydrogenase | L-Glutamate 5-semialdehyde + H2O + NAD+ -> L-glutamate(1-) + 2 H+ + NADH | cytosol | 1.2.1.88, 1.5.1.12 | g.1428.peg.2978 | -